N-Glycan biosynthesis in Chlamydomonas reinhardtii
Subsystem of C_reinhardtii_iCre1355_auto (ankueken/concordant_complexes), a genome-scale metabolic model of Chlamydomonas reinhardtii. It holds 26 reactions and 23 genes.

- PP-Dol(-a1)GlcNAc(4-b1)GlcNAc + GDP-D-mannose → PP-Dol(-a1)GlcNAc(4-b1)GlcNAc(4-b1)Man + GDP + H+ in the cytosol. chitobiosyldiphosphodolichol beta-mannosyltransferase, encoded by Cre12.g516550.t1.2.
- PP-Dol(-a1)GlcNAc(4-b1)GlcNAc(4-b1)Man + GDP-D-mannose → PP-Dol(-a1)GlcNAc(4-b1)GlcNAc(4-b1)Man(3-a1)Man + GDP + H+ in the cytosol. alpha-1,3-mannosyltransferase (doldpglcnacglcnacmanman), encoded by Cre02.g095147.t1.1.
- PP-Dol(-a1)GlcNAc(4-b1)GlcNAc(4-b1)Man(3-a1)Man + GDP-D-mannose → PP-Dol(-a1)GlcNAc(4-b1)GlcNAc(4-b1)Man[(6-a1)Man](3-a1)Man + GDP + H+ in the cytosol. alpha-1,6-mannosyltransferase (doldpglcnacglcnacman(man)man), encoded by Cre02.g095147.t1.1.
- PP-Dol(-a1)GlcNAc(4-b1)GlcNAc(4-b1)Man[(6-a1)Man](3-a1)Man + GDP-D-mannose → PP-Dol(-a1)GlcNAc(4-b1)GlcNAc(4-b1)Man[(6-a1)Man](3-a1)Man(2-a1)Man + GDP + H+ in the cytosol. alpha-1,2-mannosyltransferase (doldpglcnacglcnacman(man)manman), encoded by Cre01.g058521.t1.1.
- PP-Dol(-a1)GlcNAc(4-b1)GlcNAc(4-b1)Man[(6-a1)Man](3-a1)Man(2-a1)Man + GDP-D-mannose → PP-Dol(-a1)GlcNAc(4-b1)GlcNAc(4-b1)Man[(6-a1)Man](3-a1)Man(2-a1)Man(2-a1)Man + GDP + H+ in the cytosol. alpha-1,2-mannosyltransferase (doldpglcnacglcnacman(man)manmanman), encoded by Cre01.g058521.t1.1.
- PP-Dol(-a1)GlcNAc(4-b1)GlcNAc(4-b1)Man[(6-a1)Man](3-a1)Man(2-a1)Man(2-a1)Man + Dolichyl phosphate D-mannose → PP-Dol(-a1)GlcNAc(4-b1)GlcNAc(4-b1)Man[(6-a1)Man(3-a1)Man](3-a1)Man(2-a1)Man(2-a1)Man + Dolichol phosphate + H+ in the cytosol. dolichyl-phosphate-mannose-glycolipid alpha-mannosyltransferase (doldpglcnacglcnacman(manman)manmanman), no gene assigned.
- PP-Dol(-a1)GlcNAc(4-b1)GlcNAc(4-b1)Man[(6-a1)Man(3-a1)Man](3-a1)Man(2-a1)Man(2-a1)Man + Dolichyl phosphate D-mannose → PP-Dol(-a1)GlcNAc(4-b1)GlcNAc(4-b1)Man[(6-a1)Man(3-a1)Man(2-a1)Man](3-a1)Man(2-a1)Man(2-a1)Man + Dolichol phosphate + H+ in the cytosol. alpha-1,2-mannosyltransferase (doldpglcnacglcnacman(manmanman)manmanman), no gene assigned.
- PP-Dol(-a1)GlcNAc(4-b1)GlcNAc(4-b1)Man[(6-a1)Man(3-a1)Man(2-a1)Man](3-a1)Man(2-a1)Man(2-a1)Man + Dolichyl phosphate D-mannose → PP-Dol(-a1)GlcNAc(4-b1)GlcNAc(4-b1)Man[(6-a1)Man[(6-a1)Man](3-a1)Man(2-a1)Man](3-a1)Man(2-a1)Man(2-a1)Man + Dolichol phosphate + H+ in the cytosol. dolichyl-phosphate-mannose-glycolipid alpha-mannosyltransferase (doldpglcnacglcnacman(man(man)manman)manmanman), no gene assigned.
- PP-Dol(-a1)GlcNAc(4-b1)GlcNAc(4-b1)Man[(6-a1)Man[(6-a1)Man](3-a1)Man(2-a1)Man](3-a1)Man(2-a1)Man(2-a1)Man + Dolichyl phosphate D-mannose → PP-Dol(-a1)GlcNAc(4-b1)GlcNAc(4-b1)Man[(6-a1)Man[(6-a1)Man(2-a1)Man](3-a1)Man(2-a1)Man](3-a1)Man(2-a1)Man(2-a1)Man + Dolichol phosphate + H+ in the cytosol. alpha-1,2-mannosyltransferase (doldpglcnacglcnacman(man(manman)manman)manmanman), no gene assigned.
- PP-Dol(-a1)GlcNAc(4-b1)GlcNAc(4-b1)Man[(6-a1)Man[(6-a1)Man(2-a1)Man](3-a1)Man(2-a1)Man](3-a1)Man(2-a1)Man(2-a1)Man + Dolichyl beta-D-glucosyl phosphate → PP-Dol(-a1)GlcNAc(4-b1)GlcNAc(4-b1)Man[(6-a1)Man[(6-a1)Man(2-a1)Man](3-a1)Man(2-a1)Man](3-a1)Man(2-a1)Man(2-a1)Man(3-a1)Glc + Dolichol phosphate + H+ in the cytosol. alpha-1,3-glucosyltransferase (doldpglcnacglcnacman(man(manman)manman)manmanmanglc), encoded by Cre16.g690150.t1.2.
- PP-Dol(-a1)GlcNAc(4-b1)GlcNAc(4-b1)Man[(6-a1)Man[(6-a1)Man(2-a1)Man](3-a1)Man(2-a1)Man](3-a1)Man(2-a1)Man(2-a1)Man(3-a1)Glc + Dolichyl beta-D-glucosyl phosphate → PP-Dol(-a1)GlcNAc(4-b1)GlcNAc(4-b1)Man[(6-a1)Man[(6-a1)Man(2-a1)Man](3-a1)Man(2-a1)Man](3-a1)Man(2-a1)Man(2-a1)Man(3-a1)Glc(3-a1)Glc + Dolichol phosphate + H+ in the cytosol. alpha-1,3-glucosyltransferase (doldpglcnacglcnacman(man(manman)manman)manmanmanglcglc), encoded by Cre09.g414250.t1.1.
- PP-Dol(-a1)GlcNAc(4-b1)GlcNAc(4-b1)Man[(6-a1)Man[(6-a1)Man(2-a1)Man](3-a1)Man(2-a1)Man](3-a1)Man(2-a1)Man(2-a1)Man(3-a1)Glc(3-a1)Glc + Dolichyl beta-D-glucosyl phosphate → PP-Dol(-a1)GlcNAc(4-b1)GlcNAc(4-b1)Man[(6-a1)Man[(6-a1)Man(2-a1)Man](3-a1)Man(2-a1)Man](3-a1)Man(2-a1)Man(2-a1)Man(3-a1)Glc(3-a1)Glc(2-a1)Glc + Dolichol phosphate + H+ in the cytosol. alpha-1,2-glucosyltransferase (doldpglcnacglcnacman(man(manman)manman)manmanmanglcglcglc), no gene assigned.
- protein-linked asparagine residue (N-glycosylation site) + PP-Dol(-a1)GlcNAc(4-b1)GlcNAc(4-b1)Man[(6-a1)Man[(6-a1)Man(2-a1)Man](3-a1)Man(2-a1)Man](3-a1)Man(2-a1)Man(2-a1)Man(3-a1)Glc(3-a1)Glc(2-a1)Glc → Asn(-b1)GlcNAc(4-b1)GlcNAc(4-b1)Man[(6-a1)Man[(6-a1)Man(2-a1)Man](3-a1)Man(2-a1)Man](3-a1)Man(2-a1)Man(2-a1)Man(3-a1)Glc(3-a1)Glc(2-a1)Glc + Dolichyl diphosphate + 3 H+ in the cytosol. dolichyl-diphosphooligosaccharide-protein glycotransferase, encoded by Cre12.g523300.t1.2 and (Cre08.g368450.t1.2 or Cre08.g368450.t2.1) and Cre14.g614100.t1.2 and (Cre09.g387245.t1.1 or Cre07.g330100.t1.2).
- Asn(-b1)GlcNAc(4-b1)GlcNAc(4-b1)Man[(6-a1)Man[(6-a1)Man(2-a1)Man](3-a1)Man(2-a1)Man](3-a1)Man(2-a1)Man(2-a1)Man(3-a1)Glc(3-a1)Glc(2-a1)Glc + H2O → Asn(-b1)GlcNAc(4-b1)GlcNAc(4-b1)Man[(6-a1)Man[(6-a1)Man(2-a1)Man](3-a1)Man(2-a1)Man](3-a1)Man(2-a1)Man(2-a1)Man(3-a1)Glc(3-a1)Glc + alpha-D-glucose in the cytosol. mannosyl-oligosaccharide glucosidase (asnglcnacglcnacman(man(manman)manman)manmanmanglcglc) (glc-A), encoded by Cre13.g579734.t1.1.
- Asn(-b1)GlcNAc(4-b1)GlcNAc(4-b1)Man[(6-a1)Man[(6-a1)Man(2-a1)Man](3-a1)Man(2-a1)Man](3-a1)Man(2-a1)Man(2-a1)Man(3-a1)Glc(3-a1)Glc + H2O → Asn(-b1)GlcNAc(4-b1)GlcNAc(4-b1)Man[(6-a1)Man[(6-a1)Man(2-a1)Man](3-a1)Man(2-a1)Man](3-a1)Man(2-a1)Man(2-a1)Man(3-a1)Glc + alpha-D-glucose in the cytosol. glucan 1,3-alpha-glucosidase (asnglcnacglcnacman(man(manman)manman)manmanmanglc) (glc-A), encoded by Cre03.g190500.t1.2.
- Asn(-b1)GlcNAc(4-b1)GlcNAc(4-b1)Man[(6-a1)Man[(6-a1)Man(2-a1)Man](3-a1)Man(2-a1)Man](3-a1)Man(2-a1)Man(2-a1)Man(3-a1)Glc + H2O → Asn(-b1)GlcNAc(4-b1)GlcNAc(4-b1)Man[(6-a1)Man[(6-a1)Man(2-a1)Man](3-a1)Man(2-a1)Man](3-a1)Man(2-a1)Man(2-a1)Man + alpha-D-glucose in the cytosol. glucan 1,3-alpha-glucosidase (asnglcnacglcnacman(man(manman)manman)manmanman) (glc-A), encoded by Cre03.g190500.t1.2.
- Asn(-b1)GlcNAc(4-b1)GlcNAc(4-b1)Man[(6-a1)Man[(6-a1)Man(2-a1)Man](3-a1)Man(2-a1)Man](3-a1)Man(2-a1)Man(2-a1)Man + 4 H2O → Asn(-b1)GlcNAc(4-b1)GlcNAc(4-b1)Man[(6-a1)Man[(6-a1)Man](3-a1)Man](3-a1)Man + 4 D-Mannose in the cytosol. mannosyl-oligosaccharide 1,2-alpha-mannosidase (asnglcnacglcnacman(man(man)man)man), encoded by (Cre07.g336600.t1.1 or Cre07.g336600.t2.1) or Cre06.g301600.t1.1.
- Asn(-b1)GlcNAc(4-b1)GlcNAc(4-b1)Man[(6-a1)Man[(6-a1)Man](3-a1)Man](3-a1)Man + 2 H2O → Asn(-b1)GlcNAc(4-b1)GlcNAc(4-b1)Man[(6-a1)Man](3-a1)Man + 2 D-Mannose in the cytosol. mannosyl-oligosaccharide 1,3-1,6-alpha-mannosidase (asnglcnacglcnacman(man)man), encoded by Cre10.g437950.t1.2.
- Asn(-b1)GlcNAc(4-b1)GlcNAc(4-b1)Man[(6-a1)Man[(6-a1)Man(2-a1)Man](3-a1)Man(2-a1)Man](3-a1)Man(2-a1)Man(2-a1)Man(3-a1)Glc + H2O → Asn(-b1)GlcNAc(4-b1)GlcNAc(4-b1)Man[(6-a1)Man[(6-a1)Man(2-a1)Man](3-a1)Man(2-a1)Man](3-a1)Man(2-a1)Man(2-a1)Man + beta-D-glucose in the cytosol. glucan 1,3-alpha-glucosidase (asnglcnacglcnacman(man(manman)manman)manmanman) (glc-B), encoded by Cre03.g190500.t1.2.
- Asn(-b1)GlcNAc(4-b1)GlcNAc(4-b1)Man[(6-a1)Man[(6-a1)Man(2-a1)Man](3-a1)Man(2-a1)Man](3-a1)Man(2-a1)Man(2-a1)Man(3-a1)Glc(3-a1)Glc + H2O → Asn(-b1)GlcNAc(4-b1)GlcNAc(4-b1)Man[(6-a1)Man[(6-a1)Man(2-a1)Man](3-a1)Man(2-a1)Man](3-a1)Man(2-a1)Man(2-a1)Man(3-a1)Glc + beta-D-glucose in the cytosol. glucan 1,3-alpha-glucosidase (asnglcnacglcnacman(man(manman)manman)manmanmanglc) (glc-B), encoded by Cre03.g190500.t1.2.
- Asn(-b1)GlcNAc(4-b1)GlcNAc(4-b1)Man[(6-a1)Man[(6-a1)Man(2-a1)Man](3-a1)Man(2-a1)Man](3-a1)Man(2-a1)Man(2-a1)Man(3-a1)Glc(3-a1)Glc(2-a1)Glc + H2O → Asn(-b1)GlcNAc(4-b1)GlcNAc(4-b1)Man[(6-a1)Man[(6-a1)Man(2-a1)Man](3-a1)Man(2-a1)Man](3-a1)Man(2-a1)Man(2-a1)Man(3-a1)Glc(3-a1)Glc + beta-D-glucose in the cytosol. mannosyl-oligosaccharide glucosidase (asnglcnacglcnacman(man(manman)manman)manmanmanglcglc) (glc-B), encoded by Cre13.g579734.t1.1.
- Dolichyl diphosphate + H2O → Dolichol phosphate + H+ + Phosphate in the cytosol. dolichyl-diphosphate phosphohydrolase (EC 3.6.1.43), encoded by Cre06.g295250.t1.1.
- Dolichol phosphate + GDP-D-mannose → Dolichyl phosphate D-mannose + GDP in the cytosol. dolichyl-phosphate beta-D-mannosyltransferase, encoded by Cre03.g150950.t1.1.
- Dolichol phosphate + 2 H+ + UDP-N-acetyl-D-glucosamine → PP-Dol(-a1)GlcNAc + UMP in the cytosol. UDP-GlcNAc:dolichyl-phosphate N-acetylglucosaminephosphotransferase, encoded by Cre16.g663100.t1.1.
- PP-Dol(-a1)GlcNAc + UDP-N-acetyl-D-glucosamine → PP-Dol(-a1)GlcNAc(4-b1)GlcNAc + H+ + UDP in the cytosol. UDP-GlcNAc:dolichyl-pyrophosphoryl-GlcNAc GlcNAc transferase, encoded by Cre13.g585850.t1.2 or Cre16.g669950.t1.2.
- Dolichol phosphate + UDP-glucose → Dolichyl beta-D-glucosyl phosphate + UDP in the cytosol. dolichyl-phosphate beta-glucosyltransferase (EC 2.4.1.117), encoded by Cre16.g652850.t1.2.